SRR9206068.asm1 (Gibbons-Lab/2021_microbiome_course_data): Nicotinate and nicotinamide metabolism
Organism: an organism or community that the file does not name
3 reactions and 2 genes.
The model file names no subsystems; reactions are grouped by the subsystem or pathway that their identifiers have in BiGG, VMH, KEGG or MetaCyc, so a group may be only a fragment of its pathway.

1. L-aspartate oxidase (ASPO2), EC 1.4.1.21
   L-Aspartate + NAD+ → 2 H+ + Iminoaspartate + NADH  (cytosol)
   Genes: k141_53_15

2. L-aspartate oxidase (ASPO2y), EC 1.4.1.21
   L-Aspartate + NADP+ → 2 H+ + Iminoaspartate + NADPH  (cytosol)
   Genes: k141_53_15

3. NAPRTase (rev) (NAPRT), EC 2.4.2.11
   H+ + Nicotinate + 5-Phospho-alpha-D-ribose 1-diphosphate ⇌ Nicotinate D-ribonucleotide + Diphosphate  (cytosol)
   Genes: k141_40_85